One subsystem of AGORA2 Arcobacter butzleri 7h1h, a genome-scale metabolic model of Arcobacter butzleri 7h1h, version 2.01: 3 reactions and 2 genes.

- 6,7-dihydrobiopterin + H+ + NADH → NAD+ + 5,6,7,8-tetrahydrobiopterin in the cytosol. 6, 7-Dihydropteridine Reductase (EC 1.5.1.34), encoded by A7H1H_RS05200.
- GTP + H2O → 7,8-dihydroneopterin 3-triphosphate(4-) + Formate + H+ in the cytosol. GTP Cyclohydrolase I (EC 3.5.4.16), encoded by A7H1H_RS08060.
- 6,7-dihydrobiopterin + H+ + NADPH → NADP+ + 5,6,7,8-tetrahydrobiopterin in the cytosol. NADPH:6, 7-Dihydropteridine Oxidoreductase Ec:1.5.1.34, encoded by A7H1H_RS05200.

Subsystem: Tetrahydrobiopterin metabolism